RBA model of The Consensus Genome-Scale Metabolic Model of Yeast (SchubertP/DeleteriousGenes): Reactions with no subsystem (part 79 of 84)
Organism: Saccharomyces cerevisiae S288C
5178 reactions and 1384 genes.

reaction | equation | compartment | EC | gene rule | PMID
PROD_YPR102C: production reaction for YPR102C (µmol) | 0.009 Ala-tRNA(Ala) + 0.348 GTP + 0.522 H2O + 0.001 Cys-tRNA(Cys) + 0.011 Asp-tRNA(Asp) + 0.01 Glu-tRNA(Glu) + 0.007 Phe-tRNA(Phe) + 0.015 Gly-tRNA(Gly) + 0.003 His-tRNA(His) + 0.01 Ile-tRNA(Ile) + 0.017 Lys-tRNA(Lys) + 0.011 Leu-tRNA(Leu) + 0.004 Met-tRNA(Met) + 0.007 Asn-tRNA(Asn) + 0.005 Pro-tRNA(Pro) + 0.006 Gln-tRNA(Gln) + 0.016 Arg-tRNA(Arg) + 0.01 Ser-tRNA(Ser) + 0.011 Thr-tRNA(Thr) + 0.015 Val-tRNA(Val) + 0.001 Trp-tRNA(Trp) + 0.005 Tyr-tRNA(Tyr) + 0.174 ATP → 0.009 tRNA(Ala) + 0.348 GDP + 0.522 phosphate + 0.696 H+ + 0.001 tRNA(Cys) + 0.011 tRNA(Asp) + 0.01 tRNA(Glu) + 0.007 tRNA(Phe) + 0.015 tRNA(Gly) + 0.003 tRNA(His) + 0.01 tRNA(Ile) + 0.017 tRNA(Lys) + 0.011 tRNA(Leu) + 0.004 tRNA(Met) + 0.007 tRNA(Asn) + 0.005 tRNA(Pro) + 0.006 tRNA(Gln) + 0.016 tRNA(Arg) + 0.01 tRNA(Ser) + 0.011 tRNA(Thr) + 0.015 tRNA(Val) + 0.001 tRNA(Trp) + 0.005 tRNA(Tyr) + 0.174 capacity pm_translation + 0.174 ADP + 0.0087 capacity pm_folding + macromolecule YPR102C (P0C0W9) | cytoplasm | - | - | -
PROD_YPR110C: production reaction for YPR110C (µmol) | 0.024 Ala-tRNA(Ala) [cytoplasm] + 0.67 GTP [cytoplasm] + 1.005 H2O [cytoplasm] + 0.005 Cys-tRNA(Cys) [cytoplasm] + 0.025 Asp-tRNA(Asp) [cytoplasm] + 0.024 Glu-tRNA(Glu) [cytoplasm] + 0.019 Phe-tRNA(Phe) [cytoplasm] + 0.015 Gly-tRNA(Gly) [cytoplasm] + 0.005 His-tRNA(His) [cytoplasm] + 0.024 Ile-tRNA(Ile) [cytoplasm] + 0.023 Lys-tRNA(Lys) [cytoplasm] + 0.023 Leu-tRNA(Leu) [cytoplasm] + 0.004 Met-tRNA(Met) [cytoplasm] + 0.022 Asn-tRNA(Asn) [cytoplasm] + 0.02 Pro-tRNA(Pro) [cytoplasm] + 0.008 Gln-tRNA(Gln) [cytoplasm] + 0.018 Arg-tRNA(Arg) [cytoplasm] + 0.022 Ser-tRNA(Ser) [cytoplasm] + 0.017 Thr-tRNA(Thr) [cytoplasm] + 0.026 Val-tRNA(Val) [cytoplasm] + 0.002 Trp-tRNA(Trp) [cytoplasm] + 0.009 Tyr-tRNA(Tyr) [cytoplasm] + 0.335 ATP [cytoplasm] → 0.024 tRNA(Ala) [cytoplasm] + 0.67 GDP [cytoplasm] + 1.005 phosphate [cytoplasm] + 1.34 H+ [cytoplasm] + 0.005 tRNA(Cys) [cytoplasm] + 0.025 tRNA(Asp) [cytoplasm] + 0.024 tRNA(Glu) [cytoplasm] + 0.019 tRNA(Phe) [cytoplasm] + 0.015 tRNA(Gly) [cytoplasm] + 0.005 tRNA(His) [cytoplasm] + 0.024 tRNA(Ile) [cytoplasm] + 0.023 tRNA(Lys) [cytoplasm] + 0.023 tRNA(Leu) [cytoplasm] + 0.004 tRNA(Met) [cytoplasm] + 0.022 tRNA(Asn) [cytoplasm] + 0.02 tRNA(Pro) [cytoplasm] + 0.008 tRNA(Gln) [cytoplasm] + 0.018 tRNA(Arg) [cytoplasm] + 0.022 tRNA(Ser) [cytoplasm] + 0.017 tRNA(Thr) [cytoplasm] + 0.026 tRNA(Val) [cytoplasm] + 0.002 tRNA(Trp) [cytoplasm] + 0.009 tRNA(Tyr) [cytoplasm] + 0.335 capacity pm_translation [cytoplasm] + 0.335 ADP [cytoplasm] + 0.01675 capacity pm_folding [cytoplasm] + macromolecule YPR110C (P07703) [nucleus] | several | - | - | -
PROD_YPR113W: production reaction for YPR113W (µmol) | 0.019 Ala-tRNA(Ala) [cytoplasm] + 0.44 GTP [cytoplasm] + 0.66 H2O [cytoplasm] + 0.005 Cys-tRNA(Cys) [cytoplasm] + 0.008 Asp-tRNA(Asp) [cytoplasm] + 0.006 Glu-tRNA(Glu) [cytoplasm] + 0.013 Phe-tRNA(Phe) [cytoplasm] + 0.011 Gly-tRNA(Gly) [cytoplasm] + 0.006 His-tRNA(His) [cytoplasm] + 0.008 Ile-tRNA(Ile) [cytoplasm] + 0.012 Lys-tRNA(Lys) [cytoplasm] + 0.025 Leu-tRNA(Leu) [cytoplasm] + 0.008 Met-tRNA(Met) [cytoplasm] + 0.011 Asn-tRNA(Asn) [cytoplasm] + 0.005 Pro-tRNA(Pro) [cytoplasm] + 0.007 Gln-tRNA(Gln) [cytoplasm] + 0.007 Arg-tRNA(Arg) [cytoplasm] + 0.019 Ser-tRNA(Ser) [cytoplasm] + 0.018 Thr-tRNA(Thr) [cytoplasm] + 0.015 Val-tRNA(Val) [cytoplasm] + 0.004 Trp-tRNA(Trp) [cytoplasm] + 0.013 Tyr-tRNA(Tyr) [cytoplasm] + 0.001 Mn(2+) [cytoplasm] + 0.22 ATP [cytoplasm] → 0.019 tRNA(Ala) [cytoplasm] + 0.44 GDP [cytoplasm] + 0.66 phosphate [cytoplasm] + 0.88 H+ [cytoplasm] + 0.005 tRNA(Cys) [cytoplasm] + 0.008 tRNA(Asp) [cytoplasm] + 0.006 tRNA(Glu) [cytoplasm] + 0.013 tRNA(Phe) [cytoplasm] + 0.011 tRNA(Gly) [cytoplasm] + 0.006 tRNA(His) [cytoplasm] + 0.008 tRNA(Ile) [cytoplasm] + 0.012 tRNA(Lys) [cytoplasm] + 0.025 tRNA(Leu) [cytoplasm] + 0.008 tRNA(Met) [cytoplasm] + 0.011 tRNA(Asn) [cytoplasm] + 0.005 tRNA(Pro) [cytoplasm] + 0.007 tRNA(Gln) [cytoplasm] + 0.007 tRNA(Arg) [cytoplasm] + 0.019 tRNA(Ser) [cytoplasm] + 0.018 tRNA(Thr) [cytoplasm] + 0.015 tRNA(Val) [cytoplasm] + 0.004 tRNA(Trp) [cytoplasm] + 0.013 tRNA(Tyr) [cytoplasm] + 0.22 capacity pm_translation [cytoplasm] + 0.22 ADP [cytoplasm] + 0.011 capacity pm_folding [cytoplasm] + macromolecule YPR113W (P06197) [endoplasmic reticulum] | several | - | - | -
V_EC_r_2461: r_2461_enzyme concentration (µmol) | macromolecule YPR113W (P06197) [endoplasmic reticulum] + 56.718 fwd efficiency r_2461_enzyme [cytoplasm] → 0.22 compartment density for er [endoplasmic reticulum] + 0.22 compartment density for cell [cell] | several | - | PIS1 | -
V_EC_r_2456: r_2456_enzyme concentration (µmol) | macromolecule YPR113W (P06197) [endoplasmic reticulum] + 56.718 fwd efficiency r_2456_enzyme [cytoplasm] → 0.22 compartment density for er [endoplasmic reticulum] + 0.22 compartment density for cell [cell] | several | - | PIS1 | -
V_EC_r_2454: r_2454_enzyme concentration (µmol) | macromolecule YPR113W (P06197) [endoplasmic reticulum] + 12.1037 fwd efficiency r_2454_enzyme [cytoplasm] → 0.22 compartment density for er [endoplasmic reticulum] + 0.22 compartment density for cell [cell] | several | - | PIS1 | -
V_EC_r_2459: r_2459_enzyme concentration (µmol) | macromolecule YPR113W (P06197) [endoplasmic reticulum] + 56.718 fwd efficiency r_2459_enzyme [cytoplasm] → 0.22 compartment density for er [endoplasmic reticulum] + 0.22 compartment density for cell [cell] | several | - | PIS1 | -
V_EC_r_2457: r_2457_enzyme concentration (µmol) | macromolecule YPR113W (P06197) [endoplasmic reticulum] + 56.718 fwd efficiency r_2457_enzyme [cytoplasm] → 0.22 compartment density for er [endoplasmic reticulum] + 0.22 compartment density for cell [cell] | several | - | PIS1 | -
V_EC_r_2460: r_2460_enzyme concentration (µmol) | macromolecule YPR113W (P06197) [endoplasmic reticulum] + 12.1037 fwd efficiency r_2460_enzyme [cytoplasm] → 0.22 compartment density for er [endoplasmic reticulum] + 0.22 compartment density for cell [cell] | several | - | PIS1 | -
V_EC_r_2455: r_2455_enzyme concentration (µmol) | macromolecule YPR113W (P06197) [endoplasmic reticulum] + 12.1037 fwd efficiency r_2455_enzyme [cytoplasm] → 0.22 compartment density for er [endoplasmic reticulum] + 0.22 compartment density for cell [cell] | several | - | PIS1 | -
V_EC_r_2458: r_2458_enzyme concentration (µmol) | macromolecule YPR113W (P06197) [endoplasmic reticulum] + 19.314 fwd efficiency r_2458_enzyme [cytoplasm] → 0.22 compartment density for er [endoplasmic reticulum] + 0.22 compartment density for cell [cell] | several | - | PIS1 | -
PROD_YPR118W: production reaction for YPR118W (µmol) | 0.024 Ala-tRNA(Ala) + 0.822 GTP + 1.233 H2O + 0.004 Cys-tRNA(Cys) + 0.027 Asp-tRNA(Asp) + 0.026 Glu-tRNA(Glu) + 0.015 Phe-tRNA(Phe) + 0.027 Gly-tRNA(Gly) + 0.004 His-tRNA(His) + 0.035 Ile-tRNA(Ile) + 0.026 Lys-tRNA(Lys) + 0.041 Leu-tRNA(Leu) + 0.005 Met-tRNA(Met) + 0.024 Asn-tRNA(Asn) + 0.019 Pro-tRNA(Pro) + 0.008 Gln-tRNA(Gln) + 0.013 Arg-tRNA(Arg) + 0.033 Ser-tRNA(Ser) + 0.031 Thr-tRNA(Thr) + 0.034 Val-tRNA(Val) + 0.003 Trp-tRNA(Trp) + 0.012 Tyr-tRNA(Tyr) + 0.411 ATP → 0.024 tRNA(Ala) + 0.822 GDP + 1.233 phosphate + 1.644 H+ + 0.004 tRNA(Cys) + 0.027 tRNA(Asp) + 0.026 tRNA(Glu) + 0.015 tRNA(Phe) + 0.027 tRNA(Gly) + 0.004 tRNA(His) + 0.035 tRNA(Ile) + 0.026 tRNA(Lys) + 0.041 tRNA(Leu) + 0.005 tRNA(Met) + 0.024 tRNA(Asn) + 0.019 tRNA(Pro) + 0.008 tRNA(Gln) + 0.013 tRNA(Arg) + 0.033 tRNA(Ser) + 0.031 tRNA(Thr) + 0.034 tRNA(Val) + 0.003 tRNA(Trp) + 0.012 tRNA(Tyr) + 0.411 capacity pm_translation + 0.411 ADP + 0.02055 capacity pm_folding + macromolecule YPR118W (Q06489) | cytoplasm | - | - | -
V_EC_MTRI: MTRI_enzyme concentration (µmol) | 2 macromolecule YPR118W (Q06489) [cytoplasm] + 0.882471 fwd efficiency MTRI_enzyme [cytoplasm] + 0.794224 rev efficiency MTRI_enzyme [cytoplasm] → 0.822 compartment density for c [cytoplasm] + 0.822 compartment density for cell [cell] | several | - | MRI1 | -
PROD_YPR121W: production reaction for YPR121W (µmol) | 0.042 Ala-tRNA(Ala) + 1.144 GTP + 1.716 H2O + 0.022 Cys-tRNA(Cys) + 0.034 Asp-tRNA(Asp) + 0.036 Glu-tRNA(Glu) + 0.018 Phe-tRNA(Phe) + 0.035 Gly-tRNA(Gly) + 0.011 His-tRNA(His) + 0.043 Ile-tRNA(Ile) + 0.038 Lys-tRNA(Lys) + 0.053 Leu-tRNA(Leu) + 0.012 Met-tRNA(Met) + 0.024 Asn-tRNA(Asn) + 0.027 Pro-tRNA(Pro) + 0.016 Gln-tRNA(Gln) + 0.021 Arg-tRNA(Arg) + 0.033 Ser-tRNA(Ser) + 0.037 Thr-tRNA(Thr) + 0.044 Val-tRNA(Val) + 0.004 Trp-tRNA(Trp) + 0.022 Tyr-tRNA(Tyr) + 0.572 ATP → 0.042 tRNA(Ala) + 1.144 GDP + 1.716 phosphate + 2.288 H+ + 0.022 tRNA(Cys) + 0.034 tRNA(Asp) + 0.036 tRNA(Glu) + 0.018 tRNA(Phe) + 0.035 tRNA(Gly) + 0.011 tRNA(His) + 0.043 tRNA(Ile) + 0.038 tRNA(Lys) + 0.053 tRNA(Leu) + 0.012 tRNA(Met) + 0.024 tRNA(Asn) + 0.027 tRNA(Pro) + 0.016 tRNA(Gln) + 0.021 tRNA(Arg) + 0.033 tRNA(Ser) + 0.037 tRNA(Thr) + 0.044 tRNA(Val) + 0.004 tRNA(Trp) + 0.022 tRNA(Tyr) + 0.572 capacity pm_translation + 0.572 ADP + 0.0286 capacity pm_folding + macromolecule YPR121W (Q06490) | cytoplasm | - | - | -
V_EC_PMPK_iso3: PMPK_iso3_enzyme concentration (µmol) | macromolecule YPR121W (Q06490) [cytoplasm] + 1.40171 fwd efficiency PMPK_iso3_enzyme [cytoplasm] → 0.572 compartment density for c [cytoplasm] + 0.572 compartment density for cell [cell] | several | - | THI22 | -
V_EC_HMPK1_iso3: HMPK1_iso3_enzyme concentration (µmol) | macromolecule YPR121W (Q06490) [cytoplasm] + 1.40305 fwd efficiency HMPK1_iso3_enzyme [cytoplasm] → 0.572 compartment density for c [cytoplasm] + 0.572 compartment density for cell [cell] | several | - | THI22 | -
PROD_YPR127W: production reaction for YPR127W (µmol) | 0.021 Ala-tRNA(Ala) + 0.69 GTP + 1.035 H2O + 0.005 Cys-tRNA(Cys) + 0.02 Asp-tRNA(Asp) + 0.026 Glu-tRNA(Glu) + 0.018 Phe-tRNA(Phe) + 0.025 Gly-tRNA(Gly) + 0.009 His-tRNA(His) + 0.024 Ile-tRNA(Ile) + 0.024 Lys-tRNA(Lys) + 0.031 Leu-tRNA(Leu) + 0.005 Met-tRNA(Met) + 0.018 Asn-tRNA(Asn) + 0.012 Pro-tRNA(Pro) + 0.01 Gln-tRNA(Gln) + 0.014 Arg-tRNA(Arg) + 0.029 Ser-tRNA(Ser) + 0.016 Thr-tRNA(Thr) + 0.023 Val-tRNA(Val) + 0.004 Trp-tRNA(Trp) + 0.011 Tyr-tRNA(Tyr) + 0.345 ATP → 0.021 tRNA(Ala) + 0.69 GDP + 1.035 phosphate + 1.38 H+ + 0.005 tRNA(Cys) + 0.02 tRNA(Asp) + 0.026 tRNA(Glu) + 0.018 tRNA(Phe) + 0.025 tRNA(Gly) + 0.009 tRNA(His) + 0.024 tRNA(Ile) + 0.024 tRNA(Lys) + 0.031 tRNA(Leu) + 0.005 tRNA(Met) + 0.018 tRNA(Asn) + 0.012 tRNA(Pro) + 0.01 tRNA(Gln) + 0.014 tRNA(Arg) + 0.029 tRNA(Ser) + 0.016 tRNA(Thr) + 0.023 tRNA(Val) + 0.004 tRNA(Trp) + 0.011 tRNA(Tyr) + 0.345 capacity pm_translation + 0.345 ADP + 0.01725 capacity pm_folding + macromolecule YPR127W (Q06494) | cytoplasm | - | - | -
V_EC_PYDXOR: PYDXOR_enzyme concentration (µmol) | macromolecule YPR127W (Q06494) [cytoplasm] + 2.55377 fwd efficiency PYDXOR_enzyme [cytoplasm] + 2.29839 rev efficiency PYDXOR_enzyme [cytoplasm] → 0.345 compartment density for c [cytoplasm] + 0.345 compartment density for cell [cell] | several | - | YPR127W | -
PROD_YPR128C: production reaction for YPR128C (µmol) | 0.025 Ala-tRNA(Ala) [cytoplasm] + 0.656 GTP [cytoplasm] + 0.984 H2O [cytoplasm] + 0.001 Cys-tRNA(Cys) [cytoplasm] + 0.008 Asp-tRNA(Asp) [cytoplasm] + 0.012 Glu-tRNA(Glu) [cytoplasm] + 0.02 Phe-tRNA(Phe) [cytoplasm] + 0.02 Gly-tRNA(Gly) [cytoplasm] + 0.005 His-tRNA(His) [cytoplasm] + 0.02 Ile-tRNA(Ile) [cytoplasm] + 0.024 Lys-tRNA(Lys) [cytoplasm] + 0.04 Leu-tRNA(Leu) [cytoplasm] + 0.008 Met-tRNA(Met) [cytoplasm] + 0.015 Asn-tRNA(Asn) [cytoplasm] + 0.009 Pro-tRNA(Pro) [cytoplasm] + 0.016 Gln-tRNA(Gln) [cytoplasm] + 0.011 Arg-tRNA(Arg) [cytoplasm] + 0.031 Ser-tRNA(Ser) [cytoplasm] + 0.025 Thr-tRNA(Thr) [cytoplasm] + 0.024 Val-tRNA(Val) [cytoplasm] + 0.003 Trp-tRNA(Trp) [cytoplasm] + 0.011 Tyr-tRNA(Tyr) [cytoplasm] + 0.328 ATP [cytoplasm] → 0.025 tRNA(Ala) [cytoplasm] + 0.656 GDP [cytoplasm] + 0.984 phosphate [cytoplasm] + 1.312 H+ [cytoplasm] + 0.001 tRNA(Cys) [cytoplasm] + 0.008 tRNA(Asp) [cytoplasm] + 0.012 tRNA(Glu) [cytoplasm] + 0.02 tRNA(Phe) [cytoplasm] + 0.02 tRNA(Gly) [cytoplasm] + 0.005 tRNA(His) [cytoplasm] + 0.02 tRNA(Ile) [cytoplasm] + 0.024 tRNA(Lys) [cytoplasm] + 0.04 tRNA(Leu) [cytoplasm] + 0.008 tRNA(Met) [cytoplasm] + 0.015 tRNA(Asn) [cytoplasm] + 0.009 tRNA(Pro) [cytoplasm] + 0.016 tRNA(Gln) [cytoplasm] + 0.011 tRNA(Arg) [cytoplasm] + 0.031 tRNA(Ser) [cytoplasm] + 0.025 tRNA(Thr) [cytoplasm] + 0.024 tRNA(Val) [cytoplasm] + 0.003 tRNA(Trp) [cytoplasm] + 0.011 tRNA(Tyr) [cytoplasm] + 0.328 capacity pm_translation [cytoplasm] + 0.328 ADP [cytoplasm] + 0.0164 capacity pm_folding [cytoplasm] + macromolecule YPR128C (Q06497) [peroxisome] | several | - | - | -
V_EC_ATPtp_H: ATPtp_H_enzyme concentration (µmol) | macromolecule YPR128C (Q06497) [peroxisome] + 45 fwd efficiency ATPtp_H_enzyme [cytoplasm] → 0.328 compartment density for p [peroxisome] + 0.328 compartment density for cell [cell] | several | - | ANT1 | -
V_EC_ATP2tp_H: ATP2tp_H_enzyme concentration (µmol) | macromolecule YPR128C (Q06497) [peroxisome] + 45 fwd efficiency ATP2tp_H_enzyme [cytoplasm] → 0.328 compartment density for p [peroxisome] + 0.328 compartment density for cell [cell] | several | - | ANT1 | -
PROD_YPR133W_A: production reaction for YPR133W-A (µmol) | 0.005 Ala-tRNA(Ala) + 0.1 GTP + 0.15 H2O + 0.006 Glu-tRNA(Glu) + 0.002 Phe-tRNA(Phe) + 0.001 Gly-tRNA(Gly) + 0.002 His-tRNA(His) + 0.001 Ile-tRNA(Ile) + 0.006 Lys-tRNA(Lys) + 0.004 Leu-tRNA(Leu) + 0.002 Met-tRNA(Met) + 0.002 Pro-tRNA(Pro) + 0.006 Gln-tRNA(Gln) + 0.001 Arg-tRNA(Arg) + 0.002 Ser-tRNA(Ser) + 0.002 Thr-tRNA(Thr) + 0.004 Val-tRNA(Val) + 0.003 Trp-tRNA(Trp) + 0.001 Tyr-tRNA(Tyr) + 0.05 ATP → 0.005 tRNA(Ala) + 0.1 GDP + 0.15 phosphate + 0.2 H+ + 0.006 tRNA(Glu) + 0.002 tRNA(Phe) + 0.001 tRNA(Gly) + 0.002 tRNA(His) + 0.001 tRNA(Ile) + 0.006 tRNA(Lys) + 0.004 tRNA(Leu) + 0.002 tRNA(Met) + 0.002 tRNA(Pro) + 0.006 tRNA(Gln) + 0.001 tRNA(Arg) + 0.002 tRNA(Ser) + 0.002 tRNA(Thr) + 0.004 tRNA(Val) + 0.003 tRNA(Trp) + 0.001 tRNA(Tyr) + 0.05 capacity pm_translation + 0.05 ADP + 0.0025 capacity pm_folding + macromolecule YPR133W-A (P80967) | cytoplasm | - | - | -
PROD_YPR138C: production reaction for YPR138C (µmol) | 0.048 Ala-tRNA(Ala) [cytoplasm] + 0.978 GTP [cytoplasm] + 3.423 H2O [cytoplasm] + 0.011 Cys-tRNA(Cys) [cytoplasm] + 0.019 Asp-tRNA(Asp) [cytoplasm] + 0.017 Glu-tRNA(Glu) [cytoplasm] + 0.026 Phe-tRNA(Phe) [cytoplasm] + 0.048 Gly-tRNA(Gly) [cytoplasm] + 0.01 His-tRNA(His) [cytoplasm] + 0.033 Ile-tRNA(Ile) [cytoplasm] + 0.018 Lys-tRNA(Lys) [cytoplasm] + 0.048 Leu-tRNA(Leu) [cytoplasm] + 0.014 Met-tRNA(Met) [cytoplasm] + 0.021 Asn-tRNA(Asn) [cytoplasm] + 0.011 Pro-tRNA(Pro) [cytoplasm] + 0.01 Gln-tRNA(Gln) [cytoplasm] + 0.013 Arg-tRNA(Arg) [cytoplasm] + 0.036 Ser-tRNA(Ser) [cytoplasm] + 0.031 Thr-tRNA(Thr) [cytoplasm] + 0.034 Val-tRNA(Val) [cytoplasm] + 0.017 Trp-tRNA(Trp) [cytoplasm] + 0.024 Tyr-tRNA(Tyr) [cytoplasm] + 2.445 ATP [cytoplasm] + 0.001 GPI anchored protein (1 short and 1 long chain FAs) [endoplasmic reticulum] + 0.002 protein N-glycosylated [cell envelope] → 0.048 tRNA(Ala) [cytoplasm] + 0.978 GDP [cytoplasm] + 3.423 phosphate [cytoplasm] + 3.912 H+ [cytoplasm] + 0.011 tRNA(Cys) [cytoplasm] + 0.019 tRNA(Asp) [cytoplasm] + 0.017 tRNA(Glu) [cytoplasm] + 0.026 tRNA(Phe) [cytoplasm] + 0.048 tRNA(Gly) [cytoplasm] + 0.01 tRNA(His) [cytoplasm] + 0.033 tRNA(Ile) [cytoplasm] + 0.018 tRNA(Lys) [cytoplasm] + 0.048 tRNA(Leu) [cytoplasm] + 0.014 tRNA(Met) [cytoplasm] + 0.021 tRNA(Asn) [cytoplasm] + 0.011 tRNA(Pro) [cytoplasm] + 0.01 tRNA(Gln) [cytoplasm] + 0.013 tRNA(Arg) [cytoplasm] + 0.036 tRNA(Ser) [cytoplasm] + 0.031 tRNA(Thr) [cytoplasm] + 0.034 tRNA(Val) [cytoplasm] + 0.017 tRNA(Trp) [cytoplasm] + 0.024 tRNA(Tyr) [cytoplasm] + 0.489 capacity pm_translation [cytoplasm] + 2.445 ADP [cytoplasm] + 0.02445 capacity pm_folding [cytoplasm] + 0.003 protein [endoplasmic reticulum] + 0.489 capacity pm_secretion [cytoplasm] + macromolecule YPR138C (P53390) [cell envelope] | several | - | - | -
V_EC_NH4t_iso4: NH4t_iso4_enzyme concentration (µmol) | macromolecule YPR138C (P53390) [cell envelope] + 1636.36 fwd efficiency NH4t_iso4_enzyme [cytoplasm] + 45 rev efficiency NH4t_iso4_enzyme [cytoplasm] → 0.489 compartment density for ce [cell envelope] + 0.489 compartment density for cell [cell] | several | - | MEP3 | -
PROD_YPR139C: production reaction for YPR139C (µmol) | 0.011 Ala-tRNA(Ala) [cytoplasm] + 0.6 GTP [cytoplasm] + 0.9 H2O [cytoplasm] + 0.005 Cys-tRNA(Cys) [cytoplasm] + 0.01 Asp-tRNA(Asp) [cytoplasm] + 0.015 Glu-tRNA(Glu) [cytoplasm] + 0.013 Phe-tRNA(Phe) [cytoplasm] + 0.019 Gly-tRNA(Gly) [cytoplasm] + 0.002 His-tRNA(His) [cytoplasm] + 0.025 Ile-tRNA(Ile) [cytoplasm] + 0.034 Lys-tRNA(Lys) [cytoplasm] + 0.036 Leu-tRNA(Leu) [cytoplasm] + 0.008 Met-tRNA(Met) [cytoplasm] + 0.02 Asn-tRNA(Asn) [cytoplasm] + 0.013 Pro-tRNA(Pro) [cytoplasm] + 0.009 Gln-tRNA(Gln) [cytoplasm] + 0.011 Arg-tRNA(Arg) [cytoplasm] + 0.018 Ser-tRNA(Ser) [cytoplasm] + 0.021 Thr-tRNA(Thr) [cytoplasm] + 0.019 Val-tRNA(Val) [cytoplasm] + 0.002 Trp-tRNA(Trp) [cytoplasm] + 0.009 Tyr-tRNA(Tyr) [cytoplasm] + 0.3 ATP [cytoplasm] → 0.011 tRNA(Ala) [cytoplasm] + 0.6 GDP [cytoplasm] + 0.9 phosphate [cytoplasm] + 1.2 H+ [cytoplasm] + 0.005 tRNA(Cys) [cytoplasm] + 0.01 tRNA(Asp) [cytoplasm] + 0.015 tRNA(Glu) [cytoplasm] + 0.013 tRNA(Phe) [cytoplasm] + 0.019 tRNA(Gly) [cytoplasm] + 0.002 tRNA(His) [cytoplasm] + 0.025 tRNA(Ile) [cytoplasm] + 0.034 tRNA(Lys) [cytoplasm] + 0.036 tRNA(Leu) [cytoplasm] + 0.008 tRNA(Met) [cytoplasm] + 0.02 tRNA(Asn) [cytoplasm] + 0.013 tRNA(Pro) [cytoplasm] + 0.009 tRNA(Gln) [cytoplasm] + 0.011 tRNA(Arg) [cytoplasm] + 0.018 tRNA(Ser) [cytoplasm] + 0.021 tRNA(Thr) [cytoplasm] + 0.019 tRNA(Val) [cytoplasm] + 0.002 tRNA(Trp) [cytoplasm] + 0.009 tRNA(Tyr) [cytoplasm] + 0.3 capacity pm_translation [cytoplasm] + 0.3 ADP [cytoplasm] + 0.015 capacity pm_folding [cytoplasm] + macromolecule YPR139C (Q06508) [endoplasmic reticulum] | several | - | - | -
V_EC_r_2335_iso2: r_2335_iso2_enzyme concentration (µmol) | macromolecule YPR139C (Q06508) [endoplasmic reticulum] + 8.784 fwd efficiency r_2335_iso2_enzyme [cytoplasm] → 0.3 compartment density for er [endoplasmic reticulum] + 0.3 compartment density for cell [cell] | several | - | LOA1 | -
V_EC_r_2333_iso2: r_2333_iso2_enzyme concentration (µmol) | macromolecule YPR139C (Q06508) [endoplasmic reticulum] + 19.386 fwd efficiency r_2333_iso2_enzyme [cytoplasm] → 0.3 compartment density for er [endoplasmic reticulum] + 0.3 compartment density for cell [cell] | several | - | LOA1 | -
V_EC_r_2337_iso2: r_2337_iso2_enzyme concentration (µmol) | macromolecule YPR139C (Q06508) [endoplasmic reticulum] + 8.784 fwd efficiency r_2337_iso2_enzyme [cytoplasm] → 0.3 compartment density for er [endoplasmic reticulum] + 0.3 compartment density for cell [cell] | several | - | LOA1 | -
PROD_YPR140W: production reaction for YPR140W (µmol) | 0.017 Ala-tRNA(Ala) [cytoplasm] + 0.762 GTP [cytoplasm] + 1.524 H2O [cytoplasm] + 0.002 Cys-tRNA(Cys) [cytoplasm] + 0.023 Asp-tRNA(Asp) [cytoplasm] + 0.027 Glu-tRNA(Glu) [cytoplasm] + 0.023 Phe-tRNA(Phe) [cytoplasm] + 0.019 Gly-tRNA(Gly) [cytoplasm] + 0.006 His-tRNA(His) [cytoplasm] + 0.018 Ile-tRNA(Ile) [cytoplasm] + 0.026 Lys-tRNA(Lys) [cytoplasm] + 0.04 Leu-tRNA(Leu) [cytoplasm] + 0.009 Met-tRNA(Met) [cytoplasm] + 0.017 Asn-tRNA(Asn) [cytoplasm] + 0.027 Pro-tRNA(Pro) [cytoplasm] + 0.007 Gln-tRNA(Gln) [cytoplasm] + 0.028 Arg-tRNA(Arg) [cytoplasm] + 0.031 Ser-tRNA(Ser) [cytoplasm] + 0.018 Thr-tRNA(Thr) [cytoplasm] + 0.021 Val-tRNA(Val) [cytoplasm] + 0.01 Trp-tRNA(Trp) [cytoplasm] + 0.012 Tyr-tRNA(Tyr) [cytoplasm] + 0.762 ATP [cytoplasm] + 0.381 ATP [mitochondrion] + 0.381 H2O [mitochondrion] → 0.017 tRNA(Ala) [cytoplasm] + 0.762 GDP [cytoplasm] + 1.524 phosphate [cytoplasm] + 1.905 H+ [cytoplasm] + 0.002 tRNA(Cys) [cytoplasm] + 0.023 tRNA(Asp) [cytoplasm] + 0.027 tRNA(Glu) [cytoplasm] + 0.023 tRNA(Phe) [cytoplasm] + 0.019 tRNA(Gly) [cytoplasm] + 0.006 tRNA(His) [cytoplasm] + 0.018 tRNA(Ile) [cytoplasm] + 0.026 tRNA(Lys) [cytoplasm] + 0.04 tRNA(Leu) [cytoplasm] + 0.009 tRNA(Met) [cytoplasm] + 0.017 tRNA(Asn) [cytoplasm] + 0.027 tRNA(Pro) [cytoplasm] + 0.007 tRNA(Gln) [cytoplasm] + 0.028 tRNA(Arg) [cytoplasm] + 0.031 tRNA(Ser) [cytoplasm] + 0.018 tRNA(Thr) [cytoplasm] + 0.021 tRNA(Val) [cytoplasm] + 0.01 tRNA(Trp) [cytoplasm] + 0.012 tRNA(Tyr) [cytoplasm] + 0.381 capacity pm_translation [cytoplasm] + 0.762 ADP [cytoplasm] + 0.01905 capacity pm_folding [cytoplasm] + 0.01905 capacity pm_tom_translocation [cytoplasm] + 0.381 ADP [mitochondrion] + 0.381 phosphate [mitochondrion] + 0.381 H+ [mitochondrion] + 0.01905 capacity pm_tim22_translocation [cytoplasm] + macromolecule YPR140W (Q06510) [mitochondrial membrane] | several | - | - | -
V_EC_r_2673: r_2673_enzyme concentration (µmol) | macromolecule YPR140W (Q06510) [mitochondrial membrane] + 13.68 fwd efficiency r_2673_enzyme [cytoplasm] + 13.68 rev efficiency r_2673_enzyme [cytoplasm] → 0.381 compartment density for mm [mitochondrial membrane] + 0.381 compartment density for cell [cell] | several | - | TAZ1 | -
V_EC_r_2716: r_2716_enzyme concentration (µmol) | macromolecule YPR140W (Q06510) [mitochondrial membrane] + 13.68 fwd efficiency r_2716_enzyme [cytoplasm] + 13.68 rev efficiency r_2716_enzyme [cytoplasm] → 0.381 compartment density for mm [mitochondrial membrane] + 0.381 compartment density for cell [cell] | several | - | TAZ1 | -
V_EC_r_2788: r_2788_enzyme concentration (µmol) | macromolecule YPR140W (Q06510) [mitochondrial membrane] + 13.68 fwd efficiency r_2788_enzyme [cytoplasm] + 13.68 rev efficiency r_2788_enzyme [cytoplasm] → 0.381 compartment density for mm [mitochondrial membrane] + 0.381 compartment density for cell [cell] | several | - | TAZ1 | -
V_EC_r_2718: r_2718_enzyme concentration (µmol) | macromolecule YPR140W (Q06510) [mitochondrial membrane] + 13.68 fwd efficiency r_2718_enzyme [cytoplasm] + 13.68 rev efficiency r_2718_enzyme [cytoplasm] → 0.381 compartment density for mm [mitochondrial membrane] + 0.381 compartment density for cell [cell] | several | - | TAZ1 | -
V_EC_r_2709: r_2709_enzyme concentration (µmol) | macromolecule YPR140W (Q06510) [mitochondrial membrane] + 13.68 fwd efficiency r_2709_enzyme [cytoplasm] + 13.68 rev efficiency r_2709_enzyme [cytoplasm] → 0.381 compartment density for mm [mitochondrial membrane] + 0.381 compartment density for cell [cell] | several | - | TAZ1 | -
V_EC_r_2626: r_2626_enzyme concentration (µmol) | macromolecule YPR140W (Q06510) [mitochondrial membrane] + 13.68 fwd efficiency r_2626_enzyme [cytoplasm] + 13.68 rev efficiency r_2626_enzyme [cytoplasm] → 0.381 compartment density for mm [mitochondrial membrane] + 0.381 compartment density for cell [cell] | several | - | TAZ1 | -
V_EC_r_2775: r_2775_enzyme concentration (µmol) | macromolecule YPR140W (Q06510) [mitochondrial membrane] + 13.68 fwd efficiency r_2775_enzyme [cytoplasm] + 13.68 rev efficiency r_2775_enzyme [cytoplasm] → 0.381 compartment density for mm [mitochondrial membrane] + 0.381 compartment density for cell [cell] | several | - | TAZ1 | -
V_EC_r_2722: r_2722_enzyme concentration (µmol) | macromolecule YPR140W (Q06510) [mitochondrial membrane] + 13.68 fwd efficiency r_2722_enzyme [cytoplasm] + 13.68 rev efficiency r_2722_enzyme [cytoplasm] → 0.381 compartment density for mm [mitochondrial membrane] + 0.381 compartment density for cell [cell] | several | - | TAZ1 | -
V_EC_r_2700: r_2700_enzyme concentration (µmol) | macromolecule YPR140W (Q06510) [mitochondrial membrane] + 13.68 fwd efficiency r_2700_enzyme [cytoplasm] + 13.68 rev efficiency r_2700_enzyme [cytoplasm] → 0.381 compartment density for mm [mitochondrial membrane] + 0.381 compartment density for cell [cell] | several | - | TAZ1 | -
V_EC_r_2733: r_2733_enzyme concentration (µmol) | macromolecule YPR140W (Q06510) [mitochondrial membrane] + 13.68 fwd efficiency r_2733_enzyme [cytoplasm] + 13.68 rev efficiency r_2733_enzyme [cytoplasm] → 0.381 compartment density for mm [mitochondrial membrane] + 0.381 compartment density for cell [cell] | several | - | TAZ1 | -
V_EC_r_2726: r_2726_enzyme concentration (µmol) | macromolecule YPR140W (Q06510) [mitochondrial membrane] + 13.68 fwd efficiency r_2726_enzyme [cytoplasm] + 13.68 rev efficiency r_2726_enzyme [cytoplasm] → 0.381 compartment density for mm [mitochondrial membrane] + 0.381 compartment density for cell [cell] | several | - | TAZ1 | -
V_EC_r_2721: r_2721_enzyme concentration (µmol) | macromolecule YPR140W (Q06510) [mitochondrial membrane] + 13.68 fwd efficiency r_2721_enzyme [cytoplasm] + 13.68 rev efficiency r_2721_enzyme [cytoplasm] → 0.381 compartment density for mm [mitochondrial membrane] + 0.381 compartment density for cell [cell] | several | - | TAZ1 | -
V_EC_r_2761: r_2761_enzyme concentration (µmol) | macromolecule YPR140W (Q06510) [mitochondrial membrane] + 13.68 fwd efficiency r_2761_enzyme [cytoplasm] + 13.68 rev efficiency r_2761_enzyme [cytoplasm] → 0.381 compartment density for mm [mitochondrial membrane] + 0.381 compartment density for cell [cell] | several | - | TAZ1 | -
V_EC_r_2660: r_2660_enzyme concentration (µmol) | macromolecule YPR140W (Q06510) [mitochondrial membrane] + 13.68 fwd efficiency r_2660_enzyme [cytoplasm] + 13.68 rev efficiency r_2660_enzyme [cytoplasm] → 0.381 compartment density for mm [mitochondrial membrane] + 0.381 compartment density for cell [cell] | several | - | TAZ1 | -
V_EC_r_2801: r_2801_enzyme concentration (µmol) | macromolecule YPR140W (Q06510) [mitochondrial membrane] + 13.68 fwd efficiency r_2801_enzyme [cytoplasm] + 13.68 rev efficiency r_2801_enzyme [cytoplasm] → 0.381 compartment density for mm [mitochondrial membrane] + 0.381 compartment density for cell [cell] | several | - | TAZ1 | -
V_EC_r_2662: r_2662_enzyme concentration (µmol) | macromolecule YPR140W (Q06510) [mitochondrial membrane] + 13.68 fwd efficiency r_2662_enzyme [cytoplasm] + 13.68 rev efficiency r_2662_enzyme [cytoplasm] → 0.381 compartment density for mm [mitochondrial membrane] + 0.381 compartment density for cell [cell] | several | - | TAZ1 | -
V_EC_r_2759: r_2759_enzyme concentration (µmol) | macromolecule YPR140W (Q06510) [mitochondrial membrane] + 13.68 fwd efficiency r_2759_enzyme [cytoplasm] + 13.68 rev efficiency r_2759_enzyme [cytoplasm] → 0.381 compartment density for mm [mitochondrial membrane] + 0.381 compartment density for cell [cell] | several | - | TAZ1 | -
V_EC_r_2682: r_2682_enzyme concentration (µmol) | macromolecule YPR140W (Q06510) [mitochondrial membrane] + 13.68 fwd efficiency r_2682_enzyme [cytoplasm] + 13.68 rev efficiency r_2682_enzyme [cytoplasm] → 0.381 compartment density for mm [mitochondrial membrane] + 0.381 compartment density for cell [cell] | several | - | TAZ1 | -
V_EC_r_2652: r_2652_enzyme concentration (µmol) | macromolecule YPR140W (Q06510) [mitochondrial membrane] + 13.68 fwd efficiency r_2652_enzyme [cytoplasm] + 13.68 rev efficiency r_2652_enzyme [cytoplasm] → 0.381 compartment density for mm [mitochondrial membrane] + 0.381 compartment density for cell [cell] | several | - | TAZ1 | -
V_EC_r_2661: r_2661_enzyme concentration (µmol) | macromolecule YPR140W (Q06510) [mitochondrial membrane] + 13.68 fwd efficiency r_2661_enzyme [cytoplasm] + 13.68 rev efficiency r_2661_enzyme [cytoplasm] → 0.381 compartment density for mm [mitochondrial membrane] + 0.381 compartment density for cell [cell] | several | - | TAZ1 | -
V_EC_r_2629: r_2629_enzyme concentration (µmol) | macromolecule YPR140W (Q06510) [mitochondrial membrane] + 13.68 fwd efficiency r_2629_enzyme [cytoplasm] + 13.68 rev efficiency r_2629_enzyme [cytoplasm] → 0.381 compartment density for mm [mitochondrial membrane] + 0.381 compartment density for cell [cell] | several | - | TAZ1 | -
V_EC_r_2659: r_2659_enzyme concentration (µmol) | macromolecule YPR140W (Q06510) [mitochondrial membrane] + 13.68 fwd efficiency r_2659_enzyme [cytoplasm] + 13.68 rev efficiency r_2659_enzyme [cytoplasm] → 0.381 compartment density for mm [mitochondrial membrane] + 0.381 compartment density for cell [cell] | several | - | TAZ1 | -
V_EC_r_2664: r_2664_enzyme concentration (µmol) | macromolecule YPR140W (Q06510) [mitochondrial membrane] + 13.68 fwd efficiency r_2664_enzyme [cytoplasm] + 13.68 rev efficiency r_2664_enzyme [cytoplasm] → 0.381 compartment density for mm [mitochondrial membrane] + 0.381 compartment density for cell [cell] | several | - | TAZ1 | -
V_EC_r_2670: r_2670_enzyme concentration (µmol) | macromolecule YPR140W (Q06510) [mitochondrial membrane] + 13.68 fwd efficiency r_2670_enzyme [cytoplasm] + 13.68 rev efficiency r_2670_enzyme [cytoplasm] → 0.381 compartment density for mm [mitochondrial membrane] + 0.381 compartment density for cell [cell] | several | - | TAZ1 | -
V_EC_r_2707: r_2707_enzyme concentration (µmol) | macromolecule YPR140W (Q06510) [mitochondrial membrane] + 13.68 fwd efficiency r_2707_enzyme [cytoplasm] + 13.68 rev efficiency r_2707_enzyme [cytoplasm] → 0.381 compartment density for mm [mitochondrial membrane] + 0.381 compartment density for cell [cell] | several | - | TAZ1 | -
V_EC_r_2640: r_2640_enzyme concentration (µmol) | macromolecule YPR140W (Q06510) [mitochondrial membrane] + 13.68 fwd efficiency r_2640_enzyme [cytoplasm] + 13.68 rev efficiency r_2640_enzyme [cytoplasm] → 0.381 compartment density for mm [mitochondrial membrane] + 0.381 compartment density for cell [cell] | several | - | TAZ1 | -
V_EC_r_2787: r_2787_enzyme concentration (µmol) | macromolecule YPR140W (Q06510) [mitochondrial membrane] + 13.68 fwd efficiency r_2787_enzyme [cytoplasm] + 13.68 rev efficiency r_2787_enzyme [cytoplasm] → 0.381 compartment density for mm [mitochondrial membrane] + 0.381 compartment density for cell [cell] | several | - | TAZ1 | -
V_EC_r_2770: r_2770_enzyme concentration (µmol) | macromolecule YPR140W (Q06510) [mitochondrial membrane] + 13.68 fwd efficiency r_2770_enzyme [cytoplasm] + 13.68 rev efficiency r_2770_enzyme [cytoplasm] → 0.381 compartment density for mm [mitochondrial membrane] + 0.381 compartment density for cell [cell] | several | - | TAZ1 | -
V_EC_r_2636: r_2636_enzyme concentration (µmol) | macromolecule YPR140W (Q06510) [mitochondrial membrane] + 13.68 fwd efficiency r_2636_enzyme [cytoplasm] + 13.68 rev efficiency r_2636_enzyme [cytoplasm] → 0.381 compartment density for mm [mitochondrial membrane] + 0.381 compartment density for cell [cell] | several | - | TAZ1 | -
V_EC_r_2758: r_2758_enzyme concentration (µmol) | macromolecule YPR140W (Q06510) [mitochondrial membrane] + 13.68 fwd efficiency r_2758_enzyme [cytoplasm] + 13.68 rev efficiency r_2758_enzyme [cytoplasm] → 0.381 compartment density for mm [mitochondrial membrane] + 0.381 compartment density for cell [cell] | several | - | TAZ1 | -
V_EC_r_2678: r_2678_enzyme concentration (µmol) | macromolecule YPR140W (Q06510) [mitochondrial membrane] + 13.68 fwd efficiency r_2678_enzyme [cytoplasm] + 13.68 rev efficiency r_2678_enzyme [cytoplasm] → 0.381 compartment density for mm [mitochondrial membrane] + 0.381 compartment density for cell [cell] | several | - | TAZ1 | -
V_EC_r_2780: r_2780_enzyme concentration (µmol) | macromolecule YPR140W (Q06510) [mitochondrial membrane] + 13.68 fwd efficiency r_2780_enzyme [cytoplasm] + 13.68 rev efficiency r_2780_enzyme [cytoplasm] → 0.381 compartment density for mm [mitochondrial membrane] + 0.381 compartment density for cell [cell] | several | - | TAZ1 | -
V_EC_r_2686: r_2686_enzyme concentration (µmol) | macromolecule YPR140W (Q06510) [mitochondrial membrane] + 13.68 fwd efficiency r_2686_enzyme [cytoplasm] + 13.68 rev efficiency r_2686_enzyme [cytoplasm] → 0.381 compartment density for mm [mitochondrial membrane] + 0.381 compartment density for cell [cell] | several | - | TAZ1 | -
V_EC_r_2796: r_2796_enzyme concentration (µmol) | macromolecule YPR140W (Q06510) [mitochondrial membrane] + 13.68 fwd efficiency r_2796_enzyme [cytoplasm] + 13.68 rev efficiency r_2796_enzyme [cytoplasm] → 0.381 compartment density for mm [mitochondrial membrane] + 0.381 compartment density for cell [cell] | several | - | TAZ1 | -
V_EC_r_2768: r_2768_enzyme concentration (µmol) | macromolecule YPR140W (Q06510) [mitochondrial membrane] + 13.68 fwd efficiency r_2768_enzyme [cytoplasm] + 13.68 rev efficiency r_2768_enzyme [cytoplasm] → 0.381 compartment density for mm [mitochondrial membrane] + 0.381 compartment density for cell [cell] | several | - | TAZ1 | -
V_EC_r_2647: r_2647_enzyme concentration (µmol) | macromolecule YPR140W (Q06510) [mitochondrial membrane] + 13.68 fwd efficiency r_2647_enzyme [cytoplasm] + 13.68 rev efficiency r_2647_enzyme [cytoplasm] → 0.381 compartment density for mm [mitochondrial membrane] + 0.381 compartment density for cell [cell] | several | - | TAZ1 | -
V_EC_r_2689: r_2689_enzyme concentration (µmol) | macromolecule YPR140W (Q06510) [mitochondrial membrane] + 13.68 fwd efficiency r_2689_enzyme [cytoplasm] + 13.68 rev efficiency r_2689_enzyme [cytoplasm] → 0.381 compartment density for mm [mitochondrial membrane] + 0.381 compartment density for cell [cell] | several | - | TAZ1 | -
V_EC_r_2811: r_2811_enzyme concentration (µmol) | macromolecule YPR140W (Q06510) [mitochondrial membrane] + 13.68 fwd efficiency r_2811_enzyme [cytoplasm] + 13.68 rev efficiency r_2811_enzyme [cytoplasm] → 0.381 compartment density for mm [mitochondrial membrane] + 0.381 compartment density for cell [cell] | several | - | TAZ1 | -
V_EC_r_2809: r_2809_enzyme concentration (µmol) | macromolecule YPR140W (Q06510) [mitochondrial membrane] + 13.68 fwd efficiency r_2809_enzyme [cytoplasm] + 13.68 rev efficiency r_2809_enzyme [cytoplasm] → 0.381 compartment density for mm [mitochondrial membrane] + 0.381 compartment density for cell [cell] | several | - | TAZ1 | -
V_EC_r_2767: r_2767_enzyme concentration (µmol) | macromolecule YPR140W (Q06510) [mitochondrial membrane] + 13.68 fwd efficiency r_2767_enzyme [cytoplasm] + 13.68 rev efficiency r_2767_enzyme [cytoplasm] → 0.381 compartment density for mm [mitochondrial membrane] + 0.381 compartment density for cell [cell] | several | - | TAZ1 | -
V_EC_r_2754: r_2754_enzyme concentration (µmol) | macromolecule YPR140W (Q06510) [mitochondrial membrane] + 13.68 fwd efficiency r_2754_enzyme [cytoplasm] + 13.68 rev efficiency r_2754_enzyme [cytoplasm] → 0.381 compartment density for mm [mitochondrial membrane] + 0.381 compartment density for cell [cell] | several | - | TAZ1 | -
V_EC_r_2667: r_2667_enzyme concentration (µmol) | macromolecule YPR140W (Q06510) [mitochondrial membrane] + 13.68 fwd efficiency r_2667_enzyme [cytoplasm] + 13.68 rev efficiency r_2667_enzyme [cytoplasm] → 0.381 compartment density for mm [mitochondrial membrane] + 0.381 compartment density for cell [cell] | several | - | TAZ1 | -
V_EC_r_2694: r_2694_enzyme concentration (µmol) | macromolecule YPR140W (Q06510) [mitochondrial membrane] + 13.68 fwd efficiency r_2694_enzyme [cytoplasm] + 13.68 rev efficiency r_2694_enzyme [cytoplasm] → 0.381 compartment density for mm [mitochondrial membrane] + 0.381 compartment density for cell [cell] | several | - | TAZ1 | -
V_EC_r_2666: r_2666_enzyme concentration (µmol) | macromolecule YPR140W (Q06510) [mitochondrial membrane] + 13.68 fwd efficiency r_2666_enzyme [cytoplasm] + 13.68 rev efficiency r_2666_enzyme [cytoplasm] → 0.381 compartment density for mm [mitochondrial membrane] + 0.381 compartment density for cell [cell] | several | - | TAZ1 | -
V_EC_r_2804: r_2804_enzyme concentration (µmol) | macromolecule YPR140W (Q06510) [mitochondrial membrane] + 13.68 fwd efficiency r_2804_enzyme [cytoplasm] + 13.68 rev efficiency r_2804_enzyme [cytoplasm] → 0.381 compartment density for mm [mitochondrial membrane] + 0.381 compartment density for cell [cell] | several | - | TAZ1 | -
V_EC_r_2756: r_2756_enzyme concentration (µmol) | macromolecule YPR140W (Q06510) [mitochondrial membrane] + 13.68 fwd efficiency r_2756_enzyme [cytoplasm] + 13.68 rev efficiency r_2756_enzyme [cytoplasm] → 0.381 compartment density for mm [mitochondrial membrane] + 0.381 compartment density for cell [cell] | several | - | TAZ1 | -
V_EC_r_2644: r_2644_enzyme concentration (µmol) | macromolecule YPR140W (Q06510) [mitochondrial membrane] + 13.68 fwd efficiency r_2644_enzyme [cytoplasm] + 13.68 rev efficiency r_2644_enzyme [cytoplasm] → 0.381 compartment density for mm [mitochondrial membrane] + 0.381 compartment density for cell [cell] | several | - | TAZ1 | -
V_EC_r_2713: r_2713_enzyme concentration (µmol) | macromolecule YPR140W (Q06510) [mitochondrial membrane] + 13.68 fwd efficiency r_2713_enzyme [cytoplasm] + 13.68 rev efficiency r_2713_enzyme [cytoplasm] → 0.381 compartment density for mm [mitochondrial membrane] + 0.381 compartment density for cell [cell] | several | - | TAZ1 | -
V_EC_r_2674: r_2674_enzyme concentration (µmol) | macromolecule YPR140W (Q06510) [mitochondrial membrane] + 13.68 fwd efficiency r_2674_enzyme [cytoplasm] + 13.68 rev efficiency r_2674_enzyme [cytoplasm] → 0.381 compartment density for mm [mitochondrial membrane] + 0.381 compartment density for cell [cell] | several | - | TAZ1 | -
V_EC_r_2736: r_2736_enzyme concentration (µmol) | macromolecule YPR140W (Q06510) [mitochondrial membrane] + 13.68 fwd efficiency r_2736_enzyme [cytoplasm] + 13.68 rev efficiency r_2736_enzyme [cytoplasm] → 0.381 compartment density for mm [mitochondrial membrane] + 0.381 compartment density for cell [cell] | several | - | TAZ1 | -